A KEGG organism pathway
Organism: Brucella canis SVA13 (Prokaryotes > Bacteria > Alphaproteobacteria > Brucella)
Genes are placed on KEGG's reference pathway by orthology. The organism may not use every step.

Reactions
  trans-Cinnamate => cis-3-(3-Carboxyethenyl)-3,5-cyclohexadiene-1,2-diol. trans-Cinnamate + Oxygen + NADH + H+ <=> cis-3-(3-Carboxyethenyl)-3,5-cyclohexadiene-1,2-diol + NAD+ (R06783, EC 1.14.12.19). Catalysed by 3-phenylpropionate/trans-cinnamate dioxygenase ferredoxin reductase component: DA85_13955.
  5-Carboxy-2-pentenoyl-CoA => (3S)-3-Hydroxyadipyl-CoA. 5-Carboxy-2-pentenoyl-CoA + H2O <=> (3S)-3-Hydroxyadipyl-CoA (R06942, EC 4.2.1.17). Catalysed by enoyl-CoA hydratase: DA85_10500, DA85_11565, DA85_15695.
  (3S)-3-Hydroxyadipyl-CoA => 3-Oxoadipyl-CoA. (3S)-3-Hydroxyadipyl-CoA + NAD+ <=> 3-Oxoadipyl-CoA + NADH + H+ (R06941, EC 1.1.1.157). Catalysed by 3-hydroxybutyryl-CoA dehydrogenase: DA85_15690, DA85_09455, DA85_11570.
  Phenylpropanoate => cis-3-(Carboxy-ethyl)-3,5-cyclo-hexadiene-1,2-diol. Phenylpropanoate + Oxygen + NADH + H+ <=> cis-3-(Carboxy-ethyl)-3,5-cyclo-hexadiene-1,2-diol + NAD+ (R06782, EC 1.14.12.19). Catalysed by 3-phenylpropionate/trans-cinnamate dioxygenase ferredoxin reductase component: DA85_13955.
  Phenylpyruvate <=> L-Phenylalanine. L-Phenylalanine + 2-Oxoglutarate <=> Phenylpyruvate + L-Glutamate (R00694, EC 2.6.1.1, 2.6.1.9). Catalysed by aspartate aminotransferase: DA85_07165; histidinol-phosphate aminotransferase: DA85_09545, DA85_03010.
  D-Phenylalanine => Phenylpyruvate. D-Phenylalanine + H2O + Quinone <=> Phenylpyruvate + Ammonia + Hydroquinone (R01374, EC 1.4.5.1). Catalysed by D-amino-acid dehydrogenase: DA85_14895.
  D-Phenylalanine <=> Phenylpyruvate. D-Phenylalanine + 2-Oxoglutarate <=> Phenylpyruvate + D-Glutamate (R01582, EC 2.6.1.21). Catalysed by D-alanine transaminase: DA85_14955.
  2-Phenylacetamide => Phenylacetic acid. 2-Phenylacetamide + H2O <=> Phenylacetic acid + Ammonia (R02540, EC 3.5.1.4). Catalysed by amidase: DA85_15770, DA85_10990.

Name of this pathway: Phenylalanine metabolism - Brucella canis SVA13
KEGG pathway bcas00360
Class: Metabolism > Amino acid metabolism
